Reactions with no subsystem in Slackia heliotrinireducens DSM 20476 (part 1 of 2)
Subsystem of . (ModelSEED/MicrobiomeNotebooks), a genome-scale metabolic model of Slackia heliotrinireducens DSM 20476. It holds 251 reactions and 235 genes.

1. FACOAL160(ISO), EC 6.2.1.3
   ATP + CoA + fa6 -> PPi + AMP + fa6coa  (cytosol)
   Genes: LHPBBO_00025 or LHPBBO_00620 or LHPBBO_03315 or LHPBBO_07205

2. isohexadecanoyl-lipoteichoic acid synthesis (n=24), linked, unsubstituted, EC 2.7.8.12
   24 CDPglycerol + Diglucosyl-1,2 diisohexadecanoylglycerol <-> 24 CMP + 24 H+ + Isohexadecanoyllipoteichoic acid (n=24), linked, unsubstituted  (cytosol)
   Genes: LHPBBO_04515

3. isohexadecanoyl-lipoteichoic acid synthesis (n=24), linked, glucose substituted, EC 2.4.1.52
   24 UDP-glucose + Isohexadecanoyllipoteichoic acid (n=24), linked, unsubstituted <-> 24 UDP + Isohexadecanoyllipoteichoic acid (n=24), linked, glucose substituted  (cytosol)
   Genes: LHPBBO_04495

4. isohexadecanoyl-lipoteichoic acid synthesis (n=24), linked, N-acetylglucosamine substituted, EC 2.7.8.-
   24 UDP-N-acetylglucosamine + Isohexadecanoyllipoteichoic acid (n=24), linked, unsubstituted <-> 24 UDP + Isohexadecanoyllipoteichoic acid (n=24), linked, N-acetyl-D-glucosamine  (cytosol)
   Genes: LHPBBO_04535

5. [Acyl-carrier-protein] acetyltransferase
   CoA + Myristoyl-ACP <-> Myristoyl-CoA + ACP  (cytosol)
   Genes: LHPBBO_11310

6. stearyl-ACP:[acyl-carrier-protein] transferase, EC 2.3.1.3
   CoA + H+ + Octodecanoyl-ACP <-> strcoa + ACP  (cytosol)
   Genes: LHPBBO_00065

7. acyl-[acyl-carrier-protein] synthetase  (n-C16:1), EC 6.2.1.20
   ATP + ACP + hexadecenoate -> PPi + AMP + 2 H+ + Hexadecenoyl-ACP  (cytosol)
   Genes: LHPBBO_00105 or LHPBBO_03300 or LHPBBO_06265 or LHPBBO_11320

8. laurate-[acyl-carrier-protein] ligase, EC 6.2.1.20
   ATP + ddca + ACP -> PPi + AMP + H+ + Dodecanoyl-ACP  (cytosol)
   Genes: LHPBBO_00105 or LHPBBO_03300 or LHPBBO_06265 or LHPBBO_11320

9. glycerol-3-phosphate acyltransferase (C12:0), EC 2.3.1.15
   Glycerol-3-phosphate + Dodecanoyl-ACP -> ACP + 1-dodecanoyl-sn-glycerol 3-phosphate  (cytosol)
   Genes: LHPBBO_00105 or LHPBBO_03300 or LHPBBO_06265 or LHPBBO_11320

10. acyl-[acyl-carrier-protein] synthetase  (n-C14:1), EC 6.2.1.20
   ATP + ACP + tetradecenoate -> PPi + AMP + 2 H+ + Tetradecenoyl-ACP  (cytosol)
   Genes: LHPBBO_00105 or LHPBBO_03300 or LHPBBO_06265 or LHPBBO_11320

11. glycerol-3-phosphate acyltransferase (C14:1), EC 2.3.1.15
   2 H+ + Glycerol-3-phosphate + Tetradecenoyl-ACP -> ACP + 1-tetradec-7-enoyl-sn-glycerol 3-phosphate  (cytosol)
   Genes: LHPBBO_00105 or LHPBBO_03300 or LHPBBO_06265 or LHPBBO_11320

12. GramNegativeBiomass
   0.0332 DNA + 0.6256 Protein + 0.2202 mRNA + 0.00548423 CoM + 0.00548423 5-O-({[(2S)-1-{[(1S)-1-carboxylato-4-{[(1S)-1-carboxylato-4-{[(1S)-1,3-dicarboxylatopropyl]amino}-4-oxobutyl]amino}-4-oxobutyl]amino}-1-oxopropan-2-yl]oxy}phosphinato)-1-deoxy-1-(8-hydroxy-2,4-dioxo-2H-pyrimido[4,5-b]quinolin-3-id-10(4H)-yl)-D-ribitol + 0.00548423 Calomide + 0.00548423 HTP + 0.00548423 Tetrahydrofolate + 0.00548423 Acetyl-CoA + 0.00548423 CoA + 0.00548423 NAD + 0.00548423 NADH + 0.00548423 NADP + 0.00548423 NADPH + 0.00548423 Succinyl-CoA + 0.00548423 methanofuran b + 0.00548423 Putrescine + 0.00548423 Spermidine + 0.00548423 ACP + 0.0106068 2,3-bis-O-geranylgeranyl-sn-glycero-1-phosphoethanolamine + 0.0106068 (2S)-2,3-bis{[(3R,7R,11R)-3,7,11,15-tetramethylhexadecyl]oxy}propyl (1S,2R,3S,4S,5R,6R)-2,3,4,6-tetrahydroxy-5-(phosphonatooxy)cyclohexyl phosphate + 0.0106068 2,3-O-diphytanyl-sn-glycero-1-phospho-myo-inositol + 0.0106068 2,3-O-phytanyl-sn-glycero-1-phosphoethanolamine + 0.0106068 (2S,8S,12E,16E,20E)-2-azaniumyl-13,17,21,25-tetramethyl-5-oxido-8-{[(2E,6E,10E)-3,7,11,15-tetramethylhexadeca-2,6,10,14-tetraen-1-yl]oxy}-4,6,10-trioxa-5-phosphahexacosa-12,16,20,24-tetraen-1-oate 5-oxide + 0.0106068 (2S,8S,13R,17R,21R)-2-azaniumyl-13,17,21,25-tetramethyl-5-oxido-8-{[(3R,7R,11R)-3,7,11,15-tetramethylhexadecyl]oxy}-4,6,10-trioxa-5-phosphahexacosan-1-oate 5-oxide + 0.00432681 UDP-glucose + 0.00432681 UDP-galactose + 0.00432681 UDP-N-acetyl-D-galactosamine + 0.00432681 UDPglucuronate + 40 ATP + 40 H2O -> 0.00548423 Dimethylbenzimidazole + 0.00548423 Cobinamide + 39.9945 ADP + 0.00548423 apo-ACP + 39.9945 Phosphate + 40 H+ + Biomass  (cytosol)

13. Lysophospholipase L1 (2-acylglycerophosphotidate, n-C14:1) (periplasm), EC 3.1.1.5
   H2O + 1-tetradec-7-enoyl-sn-glycerol 3-phosphate -> 2 H+ + Glycerol-3-phosphate + tetradecenoate  (cytosol)
   Genes: LHPBBO_01125 or LHPBBO_06275 or LHPBBO_07135

14. isopentadecanoyl-CDPdiacylglycerol:sn-glycerol-3-phosphate 3-phosphatidyltransferase, EC 2.7.8.5
   Glycerol-3-phosphate + CDP-1,2-diisopentadecanoylglycerol <-> CMP + Diisopentadecanoylphosphatidylglycerophosphate  (cytosol)
   Genes: LHPBBO_06510

15. Lysophospholipase L2 (2-acylglycerophosphotidate, n-C12:0), EC 3.1.1.5
   H2O + 2-dodecanoyl-sn-glycerol 3-phosphate <-> 2 H+ + Glycerol-3-phosphate + ddca  (cytosol)
   Genes: LHPBBO_01125 or LHPBBO_06275 or LHPBBO_07135

16. Lysophospholipase L1 (2-acylglycerophosphotidate, n-C12:0) (periplasm), EC 3.1.1.5
   H2O + 1-dodecanoyl-sn-glycerol 3-phosphate <-> H+ + Glycerol-3-phosphate + ddca  (cytosol)
   Genes: LHPBBO_01125 or LHPBBO_06275 or LHPBBO_07135

17. Lysophospholipase L2 (2-acylglycerophosphotidate, n-C18:1), EC 3.1.1.5
   H2O + 2-octadec-11-enoyl-sn-glycerol 3-phosphate <-> 2 H+ + Glycerol-3-phosphate + octadecenoate  (cytosol)
   Genes: LHPBBO_01125 or LHPBBO_06275 or LHPBBO_07135

18. Lysophospholipase L1 (2-acylglycerophosphotidate, n-C18:1) (periplasm), EC 3.1.1.5
   H2O + 1-octadec-11-enoyl-sn-glycerol 3-phosphate <-> 2 H+ + Glycerol-3-phosphate + octadecenoate  (cytosol)
   Genes: LHPBBO_01125 or LHPBBO_06275 or LHPBBO_07135

19. anteisopentadecanoyl-CDPdiacylglycerol:sn-glycerol-3-phosphate 3-phosphatidyltransferase, EC 2.7.8.5
   Glycerol-3-phosphate + CDP-1,2-dianteisopentadecanoylglycerol <-> CMP + Dianteisopentadecanoylphosphatidylglycerophosphate  (cytosol)
   Genes: LHPBBO_06510

20. Lysophospholipase L1 (2-acylglycerophosphotidate, n-C16:0) (periplasm), EC 3.1.1.5
   H2O + 1-hexadecanoyl-sn-glycerol 3-phosphate <-> 2 H+ + Glycerol-3-phosphate + Palmitate  (cytosol)
   Genes: LHPBBO_01125 or LHPBBO_06275 or LHPBBO_07135

21. Phosphatidylglycerol synthase (n-C16:0), EC 2.7.8.5
   Glycerol-3-phosphate + CDP-1,2-dihexadecanoylglycerol <-> CMP + Phosphatidylglycerophosphate dihexadecanoyl  (cytosol)
   Genes: LHPBBO_06510

22. Phosphatidylglycerol synthase (n-C18:1), EC 2.7.8.5
   Glycerol-3-phosphate + CDP-1,2-dioctadec-11-enoylglycerol <-> CMP + Phosphatidylglycerophosphate dioctadec-11-enoyl  (cytosol)
   Genes: LHPBBO_06510

23. Lysophospholipase L2 (2-acylglycerophosphotidate, n-C18:0), EC 3.1.1.5
   H2O + 2-octadecanoyl-sn-glycerol 3-phosphate <-> 2 H+ + Glycerol-3-phosphate + ocdca  (cytosol)
   Genes: LHPBBO_01125 or LHPBBO_06275 or LHPBBO_07135

24. Lysophospholipase L1 (2-acylglycerophosphotidate, n-C18:0) (periplasm), EC 3.1.1.5
   H2O + 1-octadecanoyl-sn-glycerol 3-phosphate <-> H+ + Glycerol-3-phosphate + ocdca  (cytosol)
   Genes: LHPBBO_01125 or LHPBBO_06275 or LHPBBO_07135

25. isohexadecanoyl-CDPdiacylglycerol:sn-glycerol-3-phosphate 3-phosphatidyltransferase, EC 2.7.8.5
   Glycerol-3-phosphate + CDP-1,2-diisohexadecanoylglycerol <-> CMP + Diisohexadecanoylphosphatidylglycerophosphate  (cytosol)
   Genes: LHPBBO_06510

26. Lysophospholipase L2 (2-acylglycerophosphotidate, n-C16:1), EC 3.1.1.5
   H2O + 2-hexadec-9-enoyl-sn-glycerol 3-phosphate <-> 2 H+ + Glycerol-3-phosphate + hexadecenoate  (cytosol)
   Genes: LHPBBO_01125 or LHPBBO_06275 or LHPBBO_07135

27. Phosphatidylglycerol synthase (n-C18:0), EC 2.7.8.5
   Glycerol-3-phosphate + CDP-1,2-dioctadecanoylglycerol <-> CMP + Phosphatidylglycerophosphate dioctadecanoyl  (cytosol)
   Genes: LHPBBO_06510

28. Lysophospholipase L2 (2-acylglycerophosphotidate, n-C16:0), EC 3.1.1.5
   H2O + 2-hexadecanoyl-sn-glycerol 3-phosphate <-> 2 H+ + Glycerol-3-phosphate + Palmitate  (cytosol)
   Genes: LHPBBO_01125 or LHPBBO_06275 or LHPBBO_07135

29. Phosphatidylglycerol synthase (n-C14:1), EC 2.7.8.5
   Glycerol-3-phosphate + CDP-1,2-ditetradec-7-enoylglycerol <-> CMP + Phosphatidylglycerophosphate ditetradec-7-enoyl  (cytosol)
   Genes: LHPBBO_06510

30. Lysophospholipase L2 (2-acylglycerophosphotidate, n-C14:0), EC 3.1.1.5
   H2O + 2-tetradecanoyl-sn-glycerol 3-phosphate <-> 2 H+ + Glycerol-3-phosphate + Myristic acid  (cytosol)
   Genes: LHPBBO_01125 or LHPBBO_06275 or LHPBBO_07135

31. anteisoheptadecanoyl-CDPdiacylglycerol:sn-glycerol-3-phosphate 3-phosphatidyltransferase, EC 2.7.8.5
   Glycerol-3-phosphate + CDP-1,2-dianteisoheptadecanoylglycerol <-> CMP + Dianteisoheptadecanoylphosphatidylglycerophosphate  (cytosol)
   Genes: LHPBBO_06510

32. Phosphatidylglycerol synthase (n-C14:0), EC 2.7.8.5
   Glycerol-3-phosphate + CDP-1,2-ditetradecanoylglycerol <-> CMP + Phosphatidylglycerophosphate ditetradecanoyl  (cytosol)
   Genes: LHPBBO_06510

33. isoheptadecanoyl-CDPdiacylglycerol:sn-glycerol-3-phosphate 3-phosphatidyltransferase, EC 2.7.8.5
   Glycerol-3-phosphate + CDP-1,2-diisoheptadecanoylglycerol <-> CMP + Diisoheptadecanoylphosphatidylglycerophosphate  (cytosol)
   Genes: LHPBBO_06510

34. glycerol-3-phosphate acyltransferase (C16:0), EC 2.3.1.15
   2 H+ + Glycerol-3-phosphate + Palmitoyl-ACP -> ACP + 1-hexadecanoyl-sn-glycerol 3-phosphate  (cytosol)
   Genes: LHPBBO_00105 or LHPBBO_03300 or LHPBBO_06265 or LHPBBO_11320

35. Lysophospholipase L1 (2-acylglycerophosphotidate, n-C16:1) (periplasm), EC 3.1.1.5
   H2O + 1-hexadec-9-enoyl-sn-glycerol 3-phosphate <-> 2 H+ + Glycerol-3-phosphate + hexadecenoate  (cytosol)
   Genes: LHPBBO_01125 or LHPBBO_06275 or LHPBBO_07135

36. isotetradecanoyl-CDPdiacylglycerol:sn-glycerol-3-phosphate 3-phosphatidyltransferase, EC 2.7.8.5
   Glycerol-3-phosphate + CDP-1,2-diisotetradecanoylglycerol <-> CMP + Diisotetradecanoylphosphatidylglycerophosphate  (cytosol)
   Genes: LHPBBO_06510

37. Lysophospholipase L1 (2-acylglycerophosphotidate, n-C14:0) (periplasm), EC 3.1.1.5
   H2O + 1-tetradecanoyl-sn-glycerol 3-phosphate <-> H+ + Glycerol-3-phosphate + Myristic acid  (cytosol)
   Genes: LHPBBO_01125 or LHPBBO_06275 or LHPBBO_07135

38. Phosphatidylglycerol synthase (n-C12:0), EC 2.7.8.5
   Glycerol-3-phosphate + CDP-1,2-didodecanoylglycerol <-> CMP + Phosphatidylglycerophosphate didodecanoyl  (cytosol)
   Genes: LHPBBO_06510

39. Phosphatidylglycerol synthase (n-C16:1), EC 2.7.8.5
   Glycerol-3-phosphate + CDP-1,2-dihexadec-9-enoylglycerol <-> CMP + Phosphatidylglycerophosphate dihexadec-9-enoyl  (cytosol)
   Genes: LHPBBO_06510

40. Lysophospholipase L2 (2-acylglycerophosphoethanolamine, n-C14:0), EC 3.1.1.5
   H2O + 2-Acyl-sn-glycero-3-phosphoethanolamine tetradecanoyl <-> H+ + Glycerophosphoethanolamine + Myristic acid  (cytosol)
   Genes: LHPBBO_01125 or LHPBBO_06275 or LHPBBO_07135

41. Lysophospholipase L1 (2-acylglycerophosphoethanolamine, n-C16:1) (periplasm), EC 3.1.1.5
   H2O + 1-Acyl-sn-glycero-3-phosphoethanolamine hexadec-9-enoyl <-> H+ + Glycerophosphoethanolamine + hexadecenoate  (cytosol)
   Genes: LHPBBO_01125 or LHPBBO_06275 or LHPBBO_07135

42. Lysophospholipase L2 (2-acylglycerophosphoethanolamine, n-C12:0), EC 3.1.1.5
   H2O + 2-Acyl-sn-glycero-3-phosphoethanolamine dodecanoyl <-> H+ + Glycerophosphoethanolamine + ddca  (cytosol)
   Genes: LHPBBO_01125 or LHPBBO_06275 or LHPBBO_07135

43. Lysophospholipase L1 (2-acylglycerophosphoethanolamine, n-C18:1) (periplasm), EC 3.1.1.5
   H2O + L-2-Lysophosphatidylethanolamine <-> H+ + Glycerophosphoethanolamine + octadecenoate  (cytosol)
   Genes: LHPBBO_01125 or LHPBBO_06275 or LHPBBO_07135

44. Lysophospholipase L2 (2-acylglycerophosphoethanolamine, n-C16:0), EC 3.1.1.5
   H2O + 2-Acyl-sn-glycero-3-phosphoethanolamine (n-C16:0) <-> H+ + Palmitate + Glycerophosphoethanolamine  (cytosol)
   Genes: LHPBBO_01125 or LHPBBO_06275 or LHPBBO_07135

45. Lysophospholipase L1 (2-acylglycerophosphoglycerol, n-C16:0) (periplasm), EC 3.1.1.5
   H2O + 1-Acyl-sn-glycero-3-phosphoglycerol hexadecanoyl <-> H+ + Palmitate + Glycerophosphoglycerol  (cytosol)
   Genes: LHPBBO_01125 or LHPBBO_06275 or LHPBBO_07135

46. Lysophospholipase L2 (2-acylglycerophosphoglycerol, n-C16:0), EC 3.1.1.5
   H2O + 2-Acyl-sn-glycero-3-phosphoglycerol hexadecanoyl <-> H+ + Palmitate + Glycerophosphoglycerol  (cytosol)
   Genes: LHPBBO_01125 or LHPBBO_06275 or LHPBBO_07135

47. Lysophospholipase L1 (2-acylglycerophosphoethanolamine, n-C16:0) (periplasm), EC 3.1.1.5
   H2O + 1-Acyl-sn-glycero-3-phosphoethanolamine hexadecanoyl <-> H+ + Palmitate + Glycerophosphoethanolamine  (cytosol)
   Genes: LHPBBO_01125 or LHPBBO_06275 or LHPBBO_07135

48. Lysophospholipase L2 (2-acylglycerophosphoethanolamine, n-C18:1), EC 3.1.1.5
   H2O + 2-Acyl-sn-glycero-3-phosphoethanolamine octadec-11-enoyl <-> H+ + Glycerophosphoethanolamine + octadecenoate  (cytosol)
   Genes: LHPBBO_01125 or LHPBBO_06275 or LHPBBO_07135

49. Lysophospholipase L2 (2-acylglycerophosphoethanolamine, n-C18:0), EC 3.1.1.5
   H2O + 2-Acyl-sn-glycero-3-phosphoethanolamine (n-C18:0) <-> H+ + Glycerophosphoethanolamine + ocdca  (cytosol)
   Genes: LHPBBO_01125 or LHPBBO_06275 or LHPBBO_07135

50. Lysophospholipase L1 (2-acylglycerophosphoethanolamine, n-C14:0) (periplasm), EC 3.1.1.5
   H2O + 1-Acyl-sn-glycero-3-phosphoethanolamine tetradecanoyl <-> H+ + Glycerophosphoethanolamine + Myristic acid  (cytosol)
   Genes: LHPBBO_01125 or LHPBBO_06275 or LHPBBO_07135

51. Lysophospholipase L1 (2-acylglycerophosphoethanolamine, n-C12:0) (periplasm), EC 3.1.1.5
   H2O + 1-Acyl-sn-glycero-3-phosphoethanolamine dodecanoyl <-> H+ + Glycerophosphoethanolamine + ddca  (cytosol)
   Genes: LHPBBO_01125 or LHPBBO_06275 or LHPBBO_07135

52. Lysophospholipase L1 (2-acylglycerophosphoethanolamine, n-C14:1) (periplasm), EC 3.1.1.5
   H2O + 1-Acyl-sn-glycero-3-phosphoethanolamine tetradec-7-enoyl <-> H+ + Glycerophosphoethanolamine + tetradecenoate  (cytosol)
   Genes: LHPBBO_01125 or LHPBBO_06275 or LHPBBO_07135

53. Lysophospholipase L2 (2-acylglycerophosphoethanolamine, n-C16:1), EC 3.1.1.5
   H2O + 2-Acyl-sn-glycero-3-phosphoethanolamine hexadec-9-enoyl <-> H+ + Glycerophosphoethanolamine + hexadecenoate  (cytosol)
   Genes: LHPBBO_01125 or LHPBBO_06275 or LHPBBO_07135

54. Lysophospholipase L1 (2-acylglycerophosphoglycerol, n-C16:1) (periplasm), EC 3.1.1.5
   H2O + 1-Acyl-sn-glycero-3-phosphoglycerol hexadec-9-enoyl <-> H+ + Glycerophosphoglycerol + hexadecenoate  (cytosol)
   Genes: LHPBBO_01125 or LHPBBO_06275 or LHPBBO_07135

55. Lysophospholipase L2 (2-acylglycerophosphoglycerol, n-C12:0), EC 3.1.1.5
   H2O + 2-Acyl-sn-glycero-3-phosphoglycerol dodecanoyl <-> H+ + ddca + Glycerophosphoglycerol  (cytosol)
   Genes: LHPBBO_01125 or LHPBBO_06275 or LHPBBO_07135

56. Lysophospholipase L1 (2-acylglycerophosphoglycerol, n-C12:0) (periplasm), EC 3.1.1.5
   H2O + 1-Acyl-sn-glycero-3-phosphoglycerol dodecanoyl <-> H+ + ddca + Glycerophosphoglycerol  (cytosol)
   Genes: LHPBBO_01125 or LHPBBO_06275 or LHPBBO_07135

57. Lysophospholipase L1 (2-acylglycerophosphoglycerol, n-C18:0) (periplasm), EC 3.1.1.5
   H2O + 1-Acyl-sn-glycero-3-phosphoglycerol octadecanoyl <-> H+ + ocdca + Glycerophosphoglycerol  (cytosol)
   Genes: LHPBBO_01125 or LHPBBO_06275 or LHPBBO_07135

58. Lysophospholipase L2 (2-acylglycerophosphoglycerol, n-C18:0), EC 3.1.1.5
   H2O + 2-Acyl-sn-glycero-3-phosphoglycerol octadecanoyl <-> H+ + ocdca + Glycerophosphoglycerol  (cytosol)
   Genes: LHPBBO_01125 or LHPBBO_06275 or LHPBBO_07135

59. Lysophospholipase L1 (2-acylglycerophosphoglycerol, n-C14:1) (periplasm), EC 3.1.1.5
   H2O + 1-Acyl-sn-glycero-3-phosphoglycerol tetradec-7-enoyl <-> H+ + Glycerophosphoglycerol + tetradecenoate  (cytosol)
   Genes: LHPBBO_01125 or LHPBBO_06275 or LHPBBO_07135

60. Lysophospholipase L2 (2-acylglycerophosphoglycerol, n-C14:0), EC 3.1.1.5
   H2O + 2-Acyl-sn-glycero-3-phosphoglycerol tetradecanoyl <-> H+ + Glycerophosphoglycerol + Myristic acid  (cytosol)
   Genes: LHPBBO_01125 or LHPBBO_06275 or LHPBBO_07135

61. Lysophospholipase L2 (2-acylglycerophosphoglycerol, n-C18:1), EC 3.1.1.5
   H2O + 2-Acyl-sn-glycero-3-phosphoglycerol octadec-11-enoyl <-> H+ + Glycerophosphoglycerol + octadecenoate  (cytosol)
   Genes: LHPBBO_01125 or LHPBBO_06275 or LHPBBO_07135

62. Lysophospholipase L1 (2-acylglycerophosphoglycerol, n-C14:0) (periplasm), EC 3.1.1.5
   H2O + 1-Acyl-sn-glycero-3-phosphoglycerol tetradecanoyl <-> H+ + Glycerophosphoglycerol + Myristic acid  (cytosol)
   Genes: LHPBBO_01125 or LHPBBO_06275 or LHPBBO_07135

63. Lysophospholipase L1 (2-acylglycerophosphoglycerol, n-C18:1) (periplasm), EC 3.1.1.5
   H2O + 1-Acyl-sn-glycero-3-phosphoglycerol octadec-11-enoyl <-> H+ + Glycerophosphoglycerol + octadecenoate  (cytosol)
   Genes: LHPBBO_01125 or LHPBBO_06275 or LHPBBO_07135

64. Lysophospholipase L2 (2-acylglycerophosphoglycerol, n-C16:1), EC 3.1.1.5
   H2O + 2-Acyl-sn-glycero-3-phosphoglycerol hexadec-9-enoyl <-> H+ + Glycerophosphoglycerol + hexadecenoate  (cytosol)
   Genes: LHPBBO_01125 or LHPBBO_06275 or LHPBBO_07135

65. fatty-acid--CoA ligase (hexadecenoate), peroxisomal
   ATP + CoA + hexadecenoate -> PPi + AMP + Hexadecenoyl-CoA  (cytosol)
   Genes: LHPBBO_00025 or LHPBBO_00620 or LHPBBO_03315 or LHPBBO_07205

66. fatty-acid--CoA ligase (octadecenoate)
   ATP + CoA + octadecenoate -> PPi + AMP + Octadecenoyl-CoA  (cytosol)
   Genes: LHPBBO_00025 or LHPBBO_00620 or LHPBBO_03315 or LHPBBO_07205

67. aminopeptidase, EC 3.4.13.18
   H2O + gly-asp-L <-> Glycine + L-Aspartate  (cytosol)
   Genes: LHPBBO_06430 or LHPBBO_07505 or LHPBBO_07935

68. Gly-Phe aminopeptidase, EC 3.4.11.2
   H2O + Gly-Phe <-> Glycine + L-Phenylalanine  (cytosol)
   Genes: LHPBBO_06430 or LHPBBO_07505 or LHPBBO_07935

69. aminopeptidase, EC 3.4.13.18
   H2O + L-alanylglycine <-> Glycine + L-Alanine  (cytosol)
   Genes: LHPBBO_06430 or LHPBBO_07505 or LHPBBO_07935

70. Gly-Try aminopeptidase, EC 3.4.11.2
   H2O + Gly-Tyr <-> Glycine + L-Tyrosine  (cytosol)
   Genes: LHPBBO_06430 or LHPBBO_07505 or LHPBBO_07935

71. aminopeptidase, EC 3.4.13.18
   H2O + Gly-Gln <-> Glycine + L-Glutamine  (cytosol)
   Genes: LHPBBO_06430 or LHPBBO_07505 or LHPBBO_07935

72. Gly-Cys aminopeptidase, EC 3.4.11.2
   H2O + Gly-Cys <-> Glycine + L-Cysteine  (cytosol)
   Genes: LHPBBO_06430 or LHPBBO_07505 or LHPBBO_07935

73. methionyl aminopeptidase
   H2O + gly-glu-L <-> L-Glutamate + Glycine  (cytosol)
   Genes: LHPBBO_06430 or LHPBBO_07505 or LHPBBO_07935

74. 10-Formyltetrahydrofolate:L-glutamate ligase (ADP-forming), EC 6.3.2.12, 6.3.2.17
   ATP + L-Glutamate + 10-Formyltetrahydrofolate -> ADP + Phosphate + H+ + 10-Formyl-THF-L-glutamate  (cytosol)
   Genes: LHPBBO_08005 and LHPBBO_08005

75. Protein synthesis (B. subtilis)
   0.760143 L-Alanine + 27.7021 H2O + 35.617 ATP + 0.437749 L-Arginine + 0.356744 L-Asparagine + 0.356744 L-Aspartate + 0.135503 L-Cysteine + 0.38947 L-Glutamine + 0.38947 L-Glutamate + 0.9066 Glycine + 0.140237 L-Histidine + 0.429905 L-Isoleucine + 0.666697 L-Leucine + 0.507799 L-Lysine + 0.227461 L-Methionine + 0.274117 L-Phenylalanine + 0.327128 L-Proline + 0.319284 L-Serine + 0.375405 L-Threonine + 0.0841142 L-Tryptophan + 0.204066 L-Tyrosine + 0.626262 L-Valine -> Protein + 35.617 ADP + 35.617 Phosphate + 35.617 H+  (cytosol)
   Genes: LHPBBO_00210 and LHPBBO_04430 and LHPBBO_00230 and LHPBBO_09505 and LHPBBO_06350 and LHPBBO_02165 and LHPBBO_00215 and LHPBBO_06380 and LHPBBO_06875 and LHPBBO_01035 and LHPBBO_03745 and LHPBBO_06680 and LHPBBO_00260 and LHPBBO_07645 and LHPBBO_12165 and LHPBBO_03770 and LHPBBO_00285 and LHPBBO_00245 and LHPBBO_07800 and LHPBBO_00235 and LHPBBO_06910 and LHPBBO_07680 and LHPBBO_00250 and LHPBBO_02060 and LHPBBO_01585 and LHPBBO_08140 and LHPBBO_06835 and LHPBBO_02045 and LHPBBO_04285 and LHPBBO_02040 and LHPBBO_06390 and LHPBBO_01025 and LHPBBO_10995 and LHPBBO_05370 and LHPBBO_02185 and LHPBBO_01580 and LHPBBO_00275 and LHPBBO_00225 and LHPBBO_03750 and LHPBBO_03775 and LHPBBO_00280 and LHPBBO_05990 and LHPBBO_09145 and LHPBBO_07515 and LHPBBO_09500 and LHPBBO_12150 and LHPBBO_00255 and LHPBBO_06940 and LHPBBO_12965 and LHPBBO_00265 and LHPBBO_07510 and LHPBBO_07965 and LHPBBO_12160 and LHPBBO_00205 and LHPBBO_00925 and LHPBBO_06730 and LHPBBO_00240 and LHPBBO_03700 and LHPBBO_06355 and LHPBBO_07535 and LHPBBO_03760 and LHPBBO_04280 and LHPBBO_01030 and LHPBBO_05375 and LHPBBO_02050 and LHPBBO_00930 and LHPBBO_02035 and LHPBBO_00270 and LHPBBO_07640 and LHPBBO_06425 and LHPBBO_08465 and LHPBBO_11850 and LHPBBO_00220 and LHPBBO_09555 and LHPBBO_09515 and LHPBBO_03765

76. methionyl aminopeptidase
   H2O + ala-L-glu-L <-> L-Glutamate + L-Alanine  (cytosol)
   Genes: LHPBBO_06430 or LHPBBO_07505 or LHPBBO_07935

77. methionyl aminopeptidase
   H2O + ala-L-Thr-L <-> L-Alanine + L-Threonine  (cytosol)
   Genes: LHPBBO_06430 or LHPBBO_07505 or LHPBBO_07935

78. aminopeptidase, EC 3.4.13.18
   H2O + Ala-Gln <-> L-Alanine + L-Glutamine  (cytosol)
   Genes: LHPBBO_07935

79. aminopeptidase, EC 3.4.13.18
   H2O + ala-L-asp-L <-> L-Alanine + L-Aspartate  (cytosol)
   Genes: LHPBBO_06430 or LHPBBO_07505 or LHPBBO_07935

80. aminopeptidase, EC 3.4.13.18
   H2O + Ala-His <-> L-Alanine + L-Histidine  (cytosol)
   Genes: LHPBBO_06430 or LHPBBO_07505 or LHPBBO_07935

81. methionyl aminopeptidase
   H2O + H+ + met-L-ala-L <-> L-Alanine + L-Methionine  (cytosol)
   Genes: LHPBBO_06430 or LHPBBO_07505 or LHPBBO_07935

82. aminopeptidase, EC 3.4.13.18
   H2O + Gly-Met <-> Glycine + L-Methionine  (cytosol)
   Genes: LHPBBO_06430 or LHPBBO_07505 or LHPBBO_07935

83. Gly-Leu aminopeptidase, EC 3.4.11.2
   H2O + Gly-Leu <-> Glycine + L-Leucine  (cytosol)
   Genes: LHPBBO_06430 or LHPBBO_07505 or LHPBBO_07935

84. methionyl aminopeptidase
   H2O + gly-asn-L <-> Glycine + L-Asparagine  (cytosol)
   Genes: LHPBBO_06430 or LHPBBO_07505 or LHPBBO_07935

85. 7-mercaptoheptanoate synthase
   7-oxoheptanoic acid + NADH + H+ + L-Cysteine -> 7-mercaptoheptanoic acid + NAD + L-Serine  (cytosol)

86. O-Succinylbenzoyl-CoA 1,4-dihydroxy-2-naphthoate-lyase, EC 4.1.3.36
   Succinylbenzoyl-CoA -> CoA + 1-4-Dihydroxy-2-naphthoate  (cytosol)
   Genes: LHPBBO_09775

87. succinate dehyrdogenase
   FADH2 + Ubiquinone-8 -> FAD + H+ + Ubiquinol-8  (cytosol)
   Genes: (LHPBBO_09905 or LHPBBO_12635) and (LHPBBO_09910 or LHPBBO_12630)

88. 1-tetradecanoyl-sn-glycerol 3-phosphate O-acyltransferase (n-C14:0), EC 2.3.1.51
   H+ + Myristoyl-ACP + 1-tetradecanoyl-sn-glycerol 3-phosphate -> ACP + 1,2-ditetradecanoyl-sn-glycerol 3-phosphate  (cytosol)
   Genes: LHPBBO_07030

89. CDP-diacylglycerol synthetase (n-C14:0), EC 2.7.7.41
   CTP + 1,2-ditetradecanoyl-sn-glycerol 3-phosphate -> PPi + H+ + CDP-1,2-ditetradecanoylglycerol  (cytosol)
   Genes: LHPBBO_00130

90. Lactose galactohydrolase, EC 3.2.1.108, 3.2.1.23
   H2O + LACT <-> D-Glucose + Galactose  (cytosol)
   Genes: LHPBBO_00765

91. beta-glucosidase (methyl-alpha-D-glucoside), EC 3.2.1.21
   H2O + alpha-Methyl-D-glucoside <-> D-Glucose + Methanol  (cytosol)
   Genes: LHPBBO_03050

92. beta-glucosidase, EC 3.2.1.21
   H2O + beta-Methylglucoside <-> D-Glucose + Methanol  (cytosol)
   Genes: LHPBBO_03050

93. Amylomaltase (maltohexaose), EC 2.4.1.25
   Maltose + Maltohexaose <-> D-Glucose + Maltoheptaose  (cytosol)
   Genes: LHPBBO_03385

94. Maltodextrin glucosidase (maltotetraose)
   D-Glucose + Amylotriose -> H2O + Maltotetraose  (cytosol)

95. Maltodextrin phosphorylase (maltopentaose)
   Phosphate + Maltopentaose <-> Glucose-1-phosphate + Maltotetraose  (cytosol)
   Genes: LHPBBO_03375

96. 1,4-alpha-glucan-branching enzyme
   Phosphate + Glycogen <-> Glucose-1-phosphate + glycogen(n-1)  (cytosol)
   Genes: LHPBBO_03375

97. Maltodextrin phosphorylase (maltohexaose)
   Phosphate + Maltohexaose <-> Glucose-1-phosphate + Maltopentaose  (cytosol)
   Genes: LHPBBO_03375

98. glycogen synthase (ADPGlc), EC 2.4.1.21
   ADPglucose + glycogen(n-1) <-> ADP + Glycogen  (cytosol)
   Genes: LHPBBO_03370

99. diacylglycerol kinase (n-C14:1), EC 2.7.1.107
   ATP + 1,2-Diacyl-sn-glycerol ditetradec-7-enoyl -> ADP + 1,2-ditetradec-7-enoyl-sn-glycerol 3-phosphate  (cytosol)
   Genes: LHPBBO_05860 or LHPBBO_06690

100. CDP-diacylglycerol synthetase (n-C14:1), EC 2.7.7.41
   CTP + 1,2-ditetradec-7-enoyl-sn-glycerol 3-phosphate -> PPi + H+ + CDP-1,2-ditetradec-7-enoylglycerol  (cytosol)
   Genes: LHPBBO_00130

101. anteisoheptadecanoyl-Diacylglycerol kinase, EC 2.7.1.107
   ATP + 1,2-Dianteisoheptadecanoyl-sn-glycerol <-> ADP + 1,2-dianteisoheptadecanoyl-sn-glycerol 3-phosphate  (cytosol)
   Genes: LHPBBO_05860 or LHPBBO_06690

102. anteisoheptadecanoyl-phosphatidate cytidylyltransferase, EC 2.7.7.41
   CTP + 1,2-dianteisoheptadecanoyl-sn-glycerol 3-phosphate -> PPi + H+ + CDP-1,2-dianteisoheptadecanoylglycerol  (cytosol)
   Genes: LHPBBO_00130

103. 5-methyl-3-hydroxy-hexanoyl-ACP hydro-lyase, EC 4.2.1.0
   5-methyl-3-hydroxy-hexanoyl-ACP <-> H2O + 5-methyl-trans-hex-2-enoyl-ACP  (cytosol)
   Genes: LHPBBO_11290

104. 7-methyl-3-hydroxy-octanoyl-ACP hydro-lyase, EC 4.2.1.0
   7-methyl-3-hydroxy-octanoyl-ACP <-> H2O + 7-methyl-trans-oct-2-enoyl-ACP  (cytosol)
   Genes: LHPBBO_11290

105. ATP:L-selenomethione S-adenosyltransferase, EC 2.5.1.6
   H2O + ATP + Selenomethionine -> Phosphate + PPi + H+ + Se-Adenosylselenomethionine  (cytosol)
   Genes: LHPBBO_06925

106. NAD kinase (dTTP), EC 2.7.1.23
   NAD + TTP -> NADP + H+ + dTDP  (cytosol)
   Genes: LHPBBO_07495

107. methionyl aminopeptidase
   H2O + gly-pro-L -> Glycine + L-Proline  (cytosol)
   Genes: LHPBBO_06430 or LHPBBO_07505 or LHPBBO_07935

108. FACOAL150(anteiso), EC 6.2.1.3
   ATP + CoA + fa4 -> PPi + AMP + fa4coa  (cytosol)
   Genes: LHPBBO_00025 or LHPBBO_00620 or LHPBBO_03315 or LHPBBO_07205

109. isopentadecanoyl-Diacylglycerol kinase, EC 2.7.1.107
   ATP + 1,2-Diisopentadecanoyl-sn-glycerol <-> ADP + 1,2-diisopentadecanoyl-sn-glycerol 3-phosphate  (cytosol)
   Genes: LHPBBO_05860 or LHPBBO_06690

110. isopentadecanoyl-phosphatidate cytidylyltransferase, EC 2.7.7.41
   CTP + 1,2-diisopentadecanoyl-sn-glycerol 3-phosphate -> PPi + H+ + CDP-1,2-diisopentadecanoylglycerol  (cytosol)
   Genes: LHPBBO_00130

111. diacylglycerol kinase (n-C18:1), EC 2.7.1.107
   ATP + 1,2-Diacyl-sn-glycerol dioctadec-11-enoyl <-> ADP + 1,2-dioctadec-11-enoyl-sn-glycerol 3-phosphate  (cytosol)
   Genes: LHPBBO_05860 or LHPBBO_06690

112. CDP-diacylglycerol synthetase (n-C18:1), EC 2.7.7.41
   CTP + 1,2-dioctadec-11-enoyl-sn-glycerol 3-phosphate -> PPi + H+ + CDP-1,2-dioctadec-11-enoylglycerol  (cytosol)
   Genes: LHPBBO_00130

113. diacylglycerol kinase (n-C16:0), EC 2.7.1.107
   ATP + 1,2-Diacyl-sn-glycerol dihexadecanoyl -> ADP + 1,2-dihexadecanoyl-sn-glycerol 3-phosphate  (cytosol)
   Genes: LHPBBO_05860 or LHPBBO_06690

114. CDP-diacylglycerol synthetase (n-C16:0), EC 2.7.7.41
   CTP + 1,2-dihexadecanoyl-sn-glycerol 3-phosphate -> PPi + H+ + CDP-1,2-dihexadecanoylglycerol  (cytosol)
   Genes: LHPBBO_00130

115. isoheptadecanoyl-lipoteichoic acid synthesis (n=24), linked, unsubstituted, EC 2.7.8.12
   24 CDPglycerol + Diglucosyl-1,2 diisoheptadecanoylglycerol <-> 24 CMP + 24 H+ + Isoheptadecanoyllipoteichoic acid (n=24), linked, unsubstituted  (cytosol)
   Genes: LHPBBO_04515

116. Undecaprenyl-diphospho-N-acetylmuramoyl-(N-acetylglucosamine)-, EC 6.3.1.2
   ATP + NH3 + Undecaprenyl-diphospho-N-acetylmuramoyl-(N-acetylglucosamine)-L-alanyl-D-glutamyl-L-lysyl-D-alanyl-D-alanine -> ADP + Phosphate + H+ + Undecaprenyl-diphospho-N-acetylmuramoyl-(N-acetylglucosamine)-L-alanyl-D-glutaminyl-L-lysyl-D-alanyl-D-alanine  (cytosol)
   Genes: LHPBBO_01970

117. stearoyl-lipoteichoic acid synthesis (n=24), linked, unsubstituted, EC 2.7.8.12
   24 CDPglycerol + Diglucosyl-1,2 distearoylglycerol <-> 24 CMP + 24 H+ + Stearoyllipoteichoic acid (n=24), linked, unsubstituted  (cytosol)
   Genes: LHPBBO_04515

118. stearoyl-lipoteichoic acid synthesis (n=24), linked, N-acetylglucosamine substituted, EC 2.7.8.-
   24 UDP-N-acetylglucosamine + Stearoyllipoteichoic acid (n=24), linked, unsubstituted <-> 24 UDP + Stearoyllipoteichoic acid (n=24), linked, N-acetyl-D-glucosamine  (cytosol)
   Genes: LHPBBO_04535

119. stearoyl-lipoteichoic acid synthesis (n=24), linked, glucose substituted, EC 2.4.1.52
   24 UDP-glucose + Stearoyllipoteichoic acid (n=24), linked, unsubstituted <-> 24 UDP + Stearoyllipoteichoic acid (n=24), linked, glucose substituted  (cytosol)
   Genes: LHPBBO_04495

120. 11-methyl-3-hydroxy-dodecanoyl-ACP hydro-lyase, EC 4.2.1.0
   11-methyl-3-hydroxy-dodecanoyl-ACP <-> H2O + 11-methyl-trans-dodec-2-enoyl-ACP  (cytosol)
   Genes: LHPBBO_11290

121. guanylate kinase (GMP:dATP)
   H+ + dATP + GMP <-> GDP + dADP  (cytosol)
   Genes: LHPBBO_05910

122. 3-hydroxyacyl-[acyl-carrier-protein] dehydratase (n-C12:1), EC 4.2.1.61
   (R)-3-hydroxy-cis-dodec-5-enoyl-[acyl-carrier protein] <-> H2O + trans-3-cis-5-dodecenoyl-[acyl-carrier protein]  (cytosol)
   Genes: LHPBBO_11290